A KEGG organism pathway
Organism: Staphylococcus equorum (Prokaryotes > Bacteria > Bacilli > Staphylococcus)
Projected from a reference pathway through KEGG orthologs, so not all of it need apply to this organism.
Only part of this genome's gene assignments is listed here. (part 3 of 7)

## Reaction sequence 28
(3) 3'-Phosphoadenylyl sulfate <=> Sulfite. Thioredoxin + 3'-Phosphoadenylyl sulfate <=> Thioredoxin disulfide + Sulfite + Adenosine 3',5'-bisphosphate (R02021, EC 1.8.4.8). Catalysed by phosphoadenosine phosphosulfate reductase: SE1039_00890.
(4) Sulfite <=> Hydrogen sulfide. Hydrogen sulfide + 3 NADP+ + 3 H2O <=> Sulfite + 3 NADPH + 3 H+ (R00858, EC 1.8.1.2). Catalysed by sulfite reductase (NADPH) flavoprotein alpha-component: SE1039_00780, SE1039_00900; sulfite reductase (NADPH) hemoprotein beta-component: SE1039_00910.

## Reaction sequence 29
(1) Glycine + Lipoylprotein <=> [Protein]-S8-aminomethyldihydrolipoyllysine + CO2 (R03425, EC 1.4.4.2). Catalysed by glycine cleavage system P protein (glycine dehydrogenase) subunit 1: SE1039_13680; glycine cleavage system P protein (glycine dehydrogenase) subunit 2: SE1039_13670.
(2) [Protein]-S8-aminomethyldihydrolipoyllysine + Tetrahydrofolate <=> Dihydrolipoylprotein + 5,10-Methylenetetrahydrofolate + Ammonia (R04125, EC 2.1.2.10). Catalysed by glycine cleavage system T protein (aminomethyltransferase): SE1039_13690.
(3) Dihydrolipoylprotein <=> Lipoylprotein. Dihydrolipoylprotein + NAD+ <=> Lipoylprotein + NADH + H+ (R03815, EC 1.8.1.4). Catalysed by dihydrolipoyl dehydrogenase: SE1039_08560, SE1039_13490.
(4) From the substrate of step 2: Glycine + Tetrahydrofolate <=> Ammonia + 5,10-Methylenetetrahydrofolate. Glycine + Tetrahydrofolate + NAD+ <=> 5,10-Methylenetetrahydrofolate + Ammonia + CO2 + NADH + H+ (R01221, EC 1.4.1.27). Catalysed by glycine cleavage system P protein (glycine dehydrogenase) subunit 1: SE1039_13680; glycine cleavage system P protein (glycine dehydrogenase) subunit 2: SE1039_13670; dihydrolipoyl dehydrogenase: SE1039_08560, SE1039_13490; glycine cleavage system T protein (aminomethyltransferase): SE1039_13690.

## Reaction sequence 30
(1) D-Galactose <=> alpha-D-Galactose (R10619, EC 5.1.3.3). Catalysed by aldose 1-epimerase: SE1039_20090.
(2) alpha-D-Galactose <=> alpha-D-Galactose 1-phosphate. ATP + alpha-D-Galactose <=> ADP + alpha-D-Galactose 1-phosphate (R01092, EC 2.7.1.6). Catalysed by galactokinase: SE1039_19450.
(3) alpha-D-Galactose 1-phosphate + UDP-glucose <=> UDP-alpha-D-galactose + D-Glucose 1-phosphate. UDP-glucose + alpha-D-Galactose 1-phosphate <=> D-Glucose 1-phosphate + UDP-alpha-D-galactose (R00955, EC 2.7.7.12). Catalysed by UDPglucose--hexose-1-phosphate uridylyltransferase: SE1039_19430.
(4) UDP-alpha-D-galactose <=> UDP-glucose. UDP-glucose <=> UDP-alpha-D-galactose (R00291, EC 5.1.3.2). Catalysed by UDP-glucose 4-epimerase: SE1039_19440.

## Reaction sequence 31
(1) 3-Methyl-2-oxobutanoic acid + Acetyl-CoA <=> alpha-Isopropylmalate. alpha-Isopropylmalate + CoA <=> Acetyl-CoA + 3-Methyl-2-oxobutanoic acid + H2O (R01213, EC 2.3.3.13). Catalysed by 2-isopropylmalate synthase: SE1039_17530.
(2) alpha-Isopropylmalate => (2R,3S)-3-Isopropylmalate. alpha-Isopropylmalate <=> 2-Isopropylmaleate + H2O (R03968, EC 4.2.1.33). Catalysed by 3-isopropylmalate/(R)-2-methylmalate dehydratase large subunit: SE1039_17550; 3-isopropylmalate/(R)-2-methylmalate dehydratase small subunit: SE1039_17560. Then: (2R,3S)-3-Isopropylmalate <=> 2-Isopropylmaleate + H2O (R04001, EC 4.2.1.33). Catalysed by 3-isopropylmalate/(R)-2-methylmalate dehydratase large subunit: SE1039_17550; 3-isopropylmalate/(R)-2-methylmalate dehydratase small subunit: SE1039_17560.
(3) (2R,3S)-3-Isopropylmalate <=> 4-Methyl-2-oxopentanoate. (2R,3S)-3-Isopropylmalate + NAD+ <=> (2S)-2-Isopropyl-3-oxosuccinate + NADH + H+ (R04426, EC 1.1.1.85). Catalysed by 3-isopropylmalate dehydrogenase: SE1039_17540. Then: 4-Methyl-2-oxopentanoate + CO2 <=> (2S)-2-Isopropyl-3-oxosuccinate (R01652). Non-enzymatic.

## Reaction sequence 32
(1) L-Ornithine <=> L-Glutamate 5-semialdehyde. L-Ornithine + 2-Oxoglutarate <=> L-Glutamate 5-semialdehyde + L-Glutamate (R00667, EC 2.6.1.13). Catalysed by ornithine--oxo-acid transaminase: SE1039_07180, SE1039_23390.
(2) L-Glutamate 5-semialdehyde <=> (S)-1-Pyrroline-5-carboxylate. L-Glutamate 5-semialdehyde <=> (S)-1-Pyrroline-5-carboxylate + H2O (R03314). Non-enzymatic.
(3) (S)-1-Pyrroline-5-carboxylate <=> L-Proline. L-Proline + NAD+ <=> (S)-1-Pyrroline-5-carboxylate + NADH + H+ (R01248, EC 1.5.1.2). Catalysed by pyrroline-5-carboxylate reductase: SE1039_13360. Alternatively: L-Proline + NADP+ <=> (S)-1-Pyrroline-5-carboxylate + NADPH + H+ (R01251, EC 1.5.1.2). Catalysed by pyrroline-5-carboxylate reductase: SE1039_13360.
(4) L-Proline <=> (S)-1-Pyrroline-5-carboxylate. L-Proline + Quinone <=> (S)-1-Pyrroline-5-carboxylate + Hydroquinone (R01253, EC 1.5.5.2). Catalysed by proline dehydrogenase: SE1039_15860.

## Reaction sequence 33
(1) 5-(2-Hydroxyethyl)-4-methylthiazole <=> 4-Methyl-5-(2-phosphooxyethyl)thiazole. ATP + 5-(2-Hydroxyethyl)-4-methylthiazole <=> ADP + 4-Methyl-5-(2-phosphooxyethyl)thiazole (R04448, EC 2.7.1.50). Catalysed by hydroxyethylthiazole kinase: SE1039_17830.
(2) New starting compound: 4-Amino-5-hydroxymethyl-2-methylpyrimidine <=> 4-Amino-2-methyl-5-(phosphooxymethyl)pyrimidine. ATP + 4-Amino-5-hydroxymethyl-2-methylpyrimidine <=> ADP + 4-Amino-2-methyl-5-(phosphooxymethyl)pyrimidine (R03471, EC 2.7.1.49). Catalysed by hydroxymethylpyrimidine/phosphomethylpyrimidine kinase: SE1039_17840.
(3) 4-Amino-2-methyl-5-(phosphooxymethyl)pyrimidine <=> 4-Amino-5-hydroxymethyl-2-methylpyrimidine diphosphate. ATP + 4-Amino-2-methyl-5-(phosphooxymethyl)pyrimidine <=> ADP + 4-Amino-5-hydroxymethyl-2-methylpyrimidine diphosphate (R04509, EC 2.7.4.7). Catalysed by hydroxymethylpyrimidine/phosphomethylpyrimidine kinase: SE1039_17840.
(4) 4-Amino-5-hydroxymethyl-2-methylpyrimidine diphosphate + 4-Methyl-5-(2-phosphooxyethyl)thiazole <=> Thiamin monophosphate. 4-Amino-5-hydroxymethyl-2-methylpyrimidine diphosphate + 4-Methyl-5-(2-phosphooxyethyl)thiazole <=> Diphosphate + Thiamin monophosphate (R03223, EC 2.5.1.3). Catalysed by thiamine-phosphate pyrophosphorylase: SE1039_17820.

## Reaction sequence 34 (genes listed for only part of it)
(1) trans,trans-Farnesyl diphosphate <=> Presqualene diphosphate. 2 trans,trans-Farnesyl diphosphate <=> Diphosphate + Presqualene diphosphate (R00702, EC 2.5.1.21, 2.5.1.96). Catalysed by farnesyl-diphosphate farnesyltransferase: SE1039_14830; 4,4'-diapophytoene synthase: SE1039_25790.
(2) Presqualene diphosphate <=> 4,4'-Diapophytoene. Presqualene diphosphate <=> 4,4'-Diapophytoene + Diphosphate (R09793, EC 2.5.1.96). Catalysed by 4,4'-diapophytoene synthase: SE1039_25790.
(3) 4,4'-Diapophytoene <=> 4,4'-Diaponeurosporene. 4,4'-Diapophytoene + 3 FAD <=> 4,4'-Diaponeurosporene + 3 FADH2 (R07653, EC 1.3.8.2). Catalysed by 4,4'-diapophytoene desaturase: SE1039_25780.
(4) 4,4'-Diaponeurosporene <=> 4,4'-Diaponeurosporen-4-al. 4,4'-Diaponeurosporene + 2 Reduced acceptor + 2 Oxygen <=> 4,4'-Diaponeurosporen-4-al + 2 Acceptor + 3 H2O (R09727, EC 1.14.99.44). Catalysed by diapolycopene oxygenase: SE1039_25810.
(5) 4,4'-Diaponeurosporen-4-al <=> 4,4'-Diaponeurosporenic acid. 4,4'-Diaponeurosporen-4-al + Reduced acceptor + Oxygen <=> 4,4'-Diaponeurosporenic acid + Acceptor + H2O (R09728, EC 1.2.99.-). Catalysed by 4,4'-diapolycopenoate synthase / 4,4'-diaponeurosporenal dehydrogenase: SE1039_17070; diapolycopene oxygenase: SE1039_25810.
(6) 4,4'-Diaponeurosporenic acid <=> Glucosyl-4,4'-diaponeurosporenoate (R07655, EC 2.4.1.-). Catalysed by 4,4'-diaponeurosporenoate glycosyltransferase: SE1039_25800.
(7) Glucosyl-4,4'-diaponeurosporenoate <=> Staphyloxanthin. Reaction R07656.

## Reaction sequence 35
(1) Dimethylallyl diphosphate + Isopentenyl diphosphate <=> Geranyl diphosphate. Dimethylallyl diphosphate + Isopentenyl diphosphate <=> Diphosphate + Geranyl diphosphate (R01658, EC 2.5.1.1). Catalysed by geranylgeranyl diphosphate synthase, type II: SE1039_13540.
(2) Geranyl diphosphate + Isopentenyl diphosphate <=> trans,trans-Farnesyl diphosphate. Geranyl diphosphate + Isopentenyl diphosphate <=> Diphosphate + trans,trans-Farnesyl diphosphate (R02003, EC 2.5.1.10). Catalysed by geranylgeranyl diphosphate synthase, type II: SE1039_13540.
(3) trans,trans-Farnesyl diphosphate + Isopentenyl diphosphate <=> Geranylgeranyl diphosphate. trans,trans-Farnesyl diphosphate + Isopentenyl diphosphate <=> Diphosphate + Geranylgeranyl diphosphate (R02061, EC 2.5.1.29). Catalysed by geranylgeranyl diphosphate synthase, type II: SE1039_13540.

## Reaction sequence 36
(1) alpha-D-Glucose <=> alpha-D-Glucose 6-phosphate. Reaction R01786 (SE1039_13800), as in step 1 of reaction sequence 7.
(2) alpha-D-Glucose 6-phosphate <=> D-Glucose 1-phosphate. D-Glucose 1-phosphate <=> alpha-D-Glucose 6-phosphate (R00959, EC 5.4.2.2). Catalysed by phosphoglucomutase: SE1039_08130, SE1039_26290.
(3) D-Glucose 1-phosphate <=> UDP-glucose. UTP + D-Glucose 1-phosphate <=> Diphosphate + UDP-glucose (R00289, EC 2.7.7.9). Catalysed by UTP--glucose-1-phosphate uridylyltransferase: SE1039_05230, SE1039_26280, SE1039_26360.

## Reaction sequence 37
(1) Choline <=> Betaine aldehyde. Choline + Acceptor <=> Betaine aldehyde + Reduced acceptor (R01025, EC 1.1.99.1). Catalysed by choline dehydrogenase: SE1039_23550.
(2) Betaine aldehyde <=> Betaine. Betaine aldehyde + NAD+ + H2O <=> Betaine + NADH + 2 H+ (R02565, EC 1.2.1.8). Catalysed by betaine-aldehyde dehydrogenase: SE1039_23560. Alternatively: Betaine aldehyde + NADP+ + H2O <=> Betaine + NADPH + 2 H+ (R02566, EC 1.2.1.8). Catalysed by betaine-aldehyde dehydrogenase: SE1039_23560.

## Reaction sequence 38
(1) Pyruvate + Thiamin diphosphate => 2-(alpha-Hydroxyethyl)thiamine diphosphate. Pyruvate + Thiamin diphosphate <=> 2-(alpha-Hydroxyethyl)thiamine diphosphate + CO2 (R00014, EC 1.2.4.1, 2.2.1.6). Catalysed by pyruvate dehydrogenase E1 component subunit alpha: SE1039_08530; pyruvate dehydrogenase E1 component subunit beta: SE1039_08540; acetolactate synthase I/II/III large subunit: SE1039_17500; acetolactate synthase I/III small subunit: SE1039_17510.
(2) 2-(alpha-Hydroxyethyl)thiamine diphosphate + Enzyme N6-(lipoyl)lysine <=> [Dihydrolipoyllysine-residue acetyltransferase] S-acetyldihydrolipoyllysine + Thiamin diphosphate (R03270, EC 1.2.4.1). Catalysed by pyruvate dehydrogenase E1 component subunit alpha: SE1039_08530; pyruvate dehydrogenase E1 component subunit beta: SE1039_08540.
(3) [Dihydrolipoyllysine-residue acetyltransferase] S-acetyldihydrolipoyllysine => Acetyl-CoA + Enzyme N6-(dihydrolipoyl)lysine. Acetyl-CoA + Enzyme N6-(dihydrolipoyl)lysine <=> CoA + [Dihydrolipoyllysine-residue acetyltransferase] S-acetyldihydrolipoyllysine (R02569, EC 2.3.1.12). Catalysed by pyruvate dehydrogenase E2 component (dihydrolipoyllysine-residue acetyltransferase): SE1039_08550.
  Alternative to steps 1-3: Pyruvate <=> Acetyl-CoA. Pyruvate + CoA + NAD+ <=> Acetyl-CoA + CO2 + NADH + H+ (R00209, EC 1.2.1.104). Catalysed by pyruvate dehydrogenase E1 component subunit alpha: SE1039_08530; pyruvate dehydrogenase E1 component subunit beta: SE1039_08540; dihydrolipoyl dehydrogenase: SE1039_08560, SE1039_13490; pyruvate dehydrogenase E2 component (dihydrolipoyllysine-residue acetyltransferase): SE1039_08550. Alternatively: 2 Reduced ferredoxin + Acetyl-CoA + CO2 + 2 H+ <=> 2 Oxidized ferredoxin + Pyruvate + CoA (R01196, EC 1.2.7.11). Catalysed by 2-oxoglutarate/2-oxoacid ferredoxin oxidoreductase subunit alpha: SE1039_11090; 2-oxoglutarate/2-oxoacid ferredoxin oxidoreductase subunit beta: SE1039_11100.
(4) Enzyme N6-(dihydrolipoyl)lysine <=> Enzyme N6-(lipoyl)lysine. Reaction R07618 (SE1039_08560, SE1039_13490), as in step 6 of reaction sequence 2.

## Reaction sequence 39
(1) Carbamoyl phosphate + L-Ornithine <=> L-Citrulline. Carbamoyl phosphate + L-Ornithine <=> Orthophosphate + L-Citrulline (R01398, EC 2.1.3.3). Catalysed by ornithine carbamoyltransferase: SE1039_23290.
(2) L-Citrulline + L-Aspartate <=> N-(L-Arginino)succinate. ATP + L-Citrulline + L-Aspartate <=> AMP + Diphosphate + N-(L-Arginino)succinate (R01954, EC 6.3.4.5). Catalysed by argininosuccinate synthase: SE1039_07250.
(3) N-(L-Arginino)succinate <=> L-Arginine + Fumarate. N-(L-Arginino)succinate <=> Fumarate + L-Arginine (R01086, EC 4.3.2.1). Catalysed by argininosuccinate lyase: SE1039_07240.

## Reaction sequence 40
(1) L-Ornithine <=> D-Ornithine (R00672, EC 5.1.1.12). Catalysed by ornithine racemase: SE1039_18690.
(2) D-Ornithine + Citrate <=> N5-Citryl-D-ornithine. D-Ornithine + Citrate + ATP <=> N5-Citryl-D-ornithine + AMP + Diphosphate (R12353, EC 6.3.2.58). Catalysed by D-ornithine---citrate ligase: SE1039_18710.
(3) N5-Citryl-D-ornithine + Citrate <=> Staphyloferrin A. N5-Citryl-D-ornithine + Citrate + ATP <=> Staphyloferrin A + AMP + Diphosphate (R12354, EC 6.3.2.57). Catalysed by staphyloferrin A synthase: SE1039_18700.

## Reaction sequence 41
(1) Octanoyl-[acp] <=> [Glycine cleavage system H]-N6-octanoyl-L-lysine. Octanoyl-[acp] + Glycine cleavage system H <=> [Glycine cleavage system H]-N6-octanoyl-L-lysine + Acyl-carrier protein (R12428, EC 2.3.1.181). Catalysed by lipoyl(octanoyl) transferase: SE1039_13650.
(2) [Glycine cleavage system H]-N6-octanoyl-L-lysine <=> Dihydrolipoylprotein. [Glycine cleavage system H]-N6-octanoyl-L-lysine + [Fe-S] cluster scaffold protein carrying a [4Fe-4S]2+ cluster + 2 S-Adenosyl-L-methionine + 2 Reduced [2Fe-2S] ferredoxin + 8 H+ <=> Dihydrolipoylprotein + [Fe-S] cluster scaffold protein + 2 Hydrogen sulfide + 4 Fe2+ + 2 L-Methionine + 2 5'-Deoxyadenosine + 2 Oxidized [2Fe-2S] ferredoxin (R12424, EC 2.8.1.8). Catalysed by lipoyl synthase: SE1039_06860.
(3) Dihydrolipoylprotein <=> Enzyme N6-(dihydrolipoyl)lysine. Dihydrolipoylprotein + Lipoyl-carrier protein E2 <=> Glycine cleavage system H + Enzyme N6-(dihydrolipoyl)lysine (R12432, EC 2.3.1.204). Catalysed by lipoyl-[GcvH]:protein N-lipoyltransferase: SE1039_04180.

## Reaction sequence 42
(1) L-Serine <=> O-Acetyl-L-serine. L-Serine + Acetyl-CoA <=> O-Acetyl-L-serine + CoA (R00586, EC 2.3.1.30). Catalysed by serine O-acetyltransferase: SE1039_02850.
(2) O-Acetyl-L-serine + Hydrogen sulfide <=> L-Cysteine. O-Acetyl-L-serine + Hydrogen sulfide <=> L-Cysteine + Acetate (R00897, EC 2.5.1.47). Catalysed by cysteine synthase: SE1039_02690.

## Reaction sequence 43
(1) Acetyl-CoA <=> Acetyl phosphate. Acetyl-CoA + Orthophosphate <=> CoA + Acetyl phosphate (R00230, EC 2.3.1.8). Catalysed by phosphate acetyltransferase: SE1039_04170.
(2) Acetyl phosphate <=> Acetate. ATP + Acetate <=> ADP + Acetyl phosphate (R00315, EC 2.7.2.1). Catalysed by acetate kinase: SE1039_15320.

## Reaction sequence 44 (genes listed for only part of it)
(1) Acetyl-CoA <=> Pyruvate. Reaction R01196 (SE1039_11090, SE1039_11100), as in the alternative to steps 1-3 of reaction sequence 38.
(2) Pyruvate <=> Phosphoenolpyruvate. ATP + Pyruvate + Orthophosphate <=> AMP + Phosphoenolpyruvate + Diphosphate (R00206, EC 2.7.9.1). Catalysed by pyruvate, orthophosphate dikinase: SE1039_23760.
(3) Phosphoenolpyruvate <=> Oxaloacetate. Reaction R00345.
  Alternative to steps 2-3: Pyruvate <=> Oxaloacetate. ATP + Pyruvate + HCO3- <=> ADP + Orthophosphate + Oxaloacetate (R00344, EC 6.4.1.1). Catalysed by pyruvate carboxylase: SE1039_08710.
(4) Oxaloacetate <=> (S)-Malate. Reaction R00342 (SE1039_05180), as in step 10 of reaction sequence 2.
(5) (S)-Malate <=> Fumarate. Reaction R01082 (SE1039_16420), as in step 9 of reaction sequence 2.
(6) Fumarate <=> Succinate. Reaction R02164 (SE1039_08980, SE1039_08990, SE1039_08970), as in step 8 of reaction sequence 2.
(7) Succinate <=> Succinyl-CoA. Reaction R00405 (SE1039_10660, SE1039_10650), as in step 7 of reaction sequence 2.
(8) Succinyl-CoA <=> 2-Oxoglutarate. Reaction R01197 (SE1039_11090, SE1039_11100), as in the alternative to steps 4-5 of reaction sequence 2.
(9) 2-Oxoglutarate <=> Isocitrate. Reaction R00267 (SE1039_15140), as in step 3 of reaction sequence 2.
(10) Isocitrate <=> cis-Aconitate. Reaction R01900 (SE1039_11780), as in step 2 of reaction sequence 2.
(11) cis-Aconitate <=> Citrate. Reaction R01325 (SE1039_11780), as in step 2 of reaction sequence 2.
(12) Citrate <=> (3S)-Citryl-CoA. Reaction R01322.
(13) (3S)-Citryl-CoA <=> Oxaloacetate + Acetyl-CoA. Reaction R00354.

## Reaction sequence 45 (genes listed for only part of it)
(1) 5-Phospho-alpha-D-ribose 1-diphosphate <=> 1-(5-Phospho-D-ribosyl)-ATP. 1-(5-Phospho-D-ribosyl)-ATP + Diphosphate <=> ATP + 5-Phospho-alpha-D-ribose 1-diphosphate (R01071, EC 2.4.2.17). Catalysed by ATP phosphoribosyltransferase: SE1039_21360.
(2) 1-(5-Phospho-D-ribosyl)-ATP <=> Phosphoribosyl-AMP. 1-(5-Phospho-D-ribosyl)-ATP + H2O <=> Phosphoribosyl-AMP + Diphosphate (R04035, EC 3.6.1.31). Catalysed by phosphoribosyl-AMP cyclohydrolase / phosphoribosyl-ATP pyrophosphohydrolase: SE1039_21430.
(3) Phosphoribosyl-AMP <=> 5-(5-Phospho-D-ribosylaminoformimino)-1-(5-phosphoribosyl)-imidazole-4-carboxamide. Phosphoribosyl-AMP + H2O <=> 5-(5-Phospho-D-ribosylaminoformimino)-1-(5-phosphoribosyl)-imidazole-4-carboxamide (R04037, EC 3.5.4.19). Catalysed by phosphoribosyl-AMP cyclohydrolase / phosphoribosyl-ATP pyrophosphohydrolase: SE1039_21430.
(4) 5-(5-Phospho-D-ribosylaminoformimino)-1-(5-phosphoribosyl)-imidazole-4-carboxamide <=> N-(5'-Phospho-D-1'-ribulosylformimino)-5-amino-1-(5''-phospho-D-ribosyl)-4-imidazolecarboxamide (R04640, EC 5.3.1.16). Catalysed by phosphoribosylformimino-5-aminoimidazole carboxamide ribotide isomerase: SE1039_21410.
(5) N-(5'-Phospho-D-1'-ribulosylformimino)-5-amino-1-(5''-phospho-D-ribosyl)-4-imidazolecarboxamide <=> D-erythro-1-(Imidazol-4-yl)glycerol 3-phosphate. N-(5'-Phospho-D-1'-ribulosylformimino)-5-amino-1-(5''-phospho-D-ribosyl)-4-imidazolecarboxamide + L-Glutamine <=> D-erythro-1-(Imidazol-4-yl)glycerol 3-phosphate + 1-(5'-Phosphoribosyl)-5-amino-4-imidazolecarboxamide + L-Glutamate (R04558, EC 4.3.2.10). Catalysed by imidazole glycerol-phosphate synthase subunit HisF: SE1039_21420; imidazole glycerol-phosphate synthase subunit HisH: SE1039_21400.
(6) D-erythro-1-(Imidazol-4-yl)glycerol 3-phosphate <=> 3-(Imidazol-4-yl)-2-oxopropyl phosphate. D-erythro-1-(Imidazol-4-yl)glycerol 3-phosphate <=> 3-(Imidazol-4-yl)-2-oxopropyl phosphate + H2O (R03457, EC 4.2.1.19). Catalysed by imidazoleglycerol-phosphate dehydratase: SE1039_21390.
(7) 3-(Imidazol-4-yl)-2-oxopropyl phosphate <=> L-Histidinol phosphate. L-Histidinol phosphate + 2-Oxoglutarate <=> 3-(Imidazol-4-yl)-2-oxopropyl phosphate + L-Glutamate (R03243, EC 2.6.1.9). Catalysed by histidinol-phosphate aminotransferase: SE1039_05480, SE1039_21380.
(8) L-Histidinol phosphate <=> L-Histidinol. Reaction R03013.
(9) L-Histidinol <=> L-Histidinal. L-Histidinol + NAD+ <=> L-Histidinal + NADH + H+ (R03012, EC 1.1.1.23). Catalysed by histidinol dehydrogenase: SE1039_21370.
(10) L-Histidinal <=> L-Histidine. L-Histidinal + H2O + NAD+ <=> L-Histidine + NADH + H+ (R01163, EC 1.1.1.23). Catalysed by histidinol dehydrogenase: SE1039_21370.

## Reaction sequence 46 (genes listed for only part of it)
(1) L-Glutamate <=> L-Glutamyl-tRNA(Glu). tRNA(Glu) + L-Glutamate + ATP <=> L-Glutamyl-tRNA(Glu) + Diphosphate + AMP (R05578, EC 6.1.1.24). Catalysed by nondiscriminating glutamyl-tRNA synthetase: SE1039_02840.
(2) L-Glutamyl-tRNA(Glu) <=> (S)-4-Amino-5-oxopentanoate. Reaction R04109 (SE1039_14940), as in step 1 of reaction sequence 12.
(3) (S)-4-Amino-5-oxopentanoate <=> 5-Aminolevulinate. Reaction R02272 (SE1039_14890, SE1039_16540), as in step 2 of reaction sequence 12.
(4) 5-Aminolevulinate <=> Porphobilinogen. Reaction R00036 (SE1039_14900), as in step 3 of reaction sequence 12.
(5) Porphobilinogen <=> Hydroxymethylbilane. Reaction R00084 (SE1039_14920), as in step 4 of reaction sequence 12.
(6) Hydroxymethylbilane <=> Uroporphyrinogen III. Reaction R03165 (SE1039_14910), as in step 5 of reaction sequence 12.
(7) Uroporphyrinogen III <=> Coproporphyrinogen III. Reaction R03197 (SE1039_16210), as in step 6 of reaction sequence 12.
(8) Coproporphyrinogen III <=> Protoporphyrinogen IX. Reaction R03220 or R06895.
(9) Protoporphyrinogen IX <=> Protoporphyrin. Protoporphyrinogen IX + 3 Oxygen <=> Protoporphyrin + 3 Hydrogen peroxide (R03222, EC 1.3.3.4). Catalysed by protoporphyrinogen/coproporphyrinogen III oxidase: SE1039_16190.
(10) Protoporphyrin <=> Heme. Protoporphyrin + Fe2+ <=> Heme + 2 H+ (R00310, EC 4.98.1.1). Catalysed by protoporphyrin/coproporphyrin ferrochelatase: SE1039_01070, SE1039_16200.

## Reaction sequence 47 (genes listed for only part of it)
(1) L-Aspartate <=> 4-Phospho-L-aspartate. Reaction R00480 (SE1039_11490, SE1039_12330), as in step 1 of reaction sequence 8.
(2) 4-Phospho-L-aspartate <=> L-Aspartate 4-semialdehyde. Reaction R02291 (SE1039_12340), as in step 2 of reaction sequence 8.
(3) L-Aspartate 4-semialdehyde <=> (2S,4S)-4-Hydroxy-2,3,4,5-tetrahydrodipicolinate. L-Aspartate 4-semialdehyde + Pyruvate <=> (2S,4S)-4-Hydroxy-2,3,4,5-tetrahydrodipicolinate + H2O (R10147, EC 4.3.3.7). Catalysed by 4-hydroxy-tetrahydrodipicolinate synthase: SE1039_12350.
(4) (2S,4S)-4-Hydroxy-2,3,4,5-tetrahydrodipicolinate <=> 2,3,4,5-Tetrahydrodipicolinate. 2,3,4,5-Tetrahydrodipicolinate + NAD+ + H2O <=> (2S,4S)-4-Hydroxy-2,3,4,5-tetrahydrodipicolinate + NADH + H+ (R04198, EC 1.17.1.8). Catalysed by 4-hydroxy-tetrahydrodipicolinate reductase: SE1039_12360. Alternatively: 2,3,4,5-Tetrahydrodipicolinate + NADP+ + H2O <=> (2S,4S)-4-Hydroxy-2,3,4,5-tetrahydrodipicolinate + NADPH + H+ (R04199, EC 1.17.1.8). Catalysed by 4-hydroxy-tetrahydrodipicolinate reductase: SE1039_12360.
(5) 2,3,4,5-Tetrahydrodipicolinate <=> N-Acetyl-L-2-amino-6-oxopimelate. 2,3,4,5-Tetrahydrodipicolinate + Acetyl-CoA + H2O <=> N-Acetyl-L-2-amino-6-oxopimelate + CoA (R04364, EC 2.3.1.89). Catalysed by tetrahydrodipicolinate N-acetyltransferase: SE1039_12370.
(6) N-Acetyl-L-2-amino-6-oxopimelate <=> N6-Acetyl-LL-2,6-diaminoheptanedioate. N6-Acetyl-LL-2,6-diaminoheptanedioate + 2-Oxoglutarate <=> N-Acetyl-L-2-amino-6-oxopimelate + L-Glutamate (R04467, EC 2.6.1.-). Catalysed by aminotransferase: SE1039_08060.
(7) N6-Acetyl-LL-2,6-diaminoheptanedioate <=> LL-2,6-Diaminoheptanedioate. Reaction R02733.
(8) LL-2,6-Diaminoheptanedioate <=> meso-2,6-Diaminoheptanedioate. Reaction R02735.
(9) meso-2,6-Diaminoheptanedioate <=> L-Lysine. meso-2,6-Diaminoheptanedioate <=> L-Lysine + CO2 (R00451, EC 4.1.1.20). Catalysed by diaminopimelate decarboxylase: SE1039_12400.

## Reaction sequence 48 (genes listed for only part of it)
(1) Malonyl-[acyl-carrier protein] <=> Malonyl-[acp] methyl ester. Reaction R09543.
(2) Malonyl-[acp] methyl ester <=> 3-Ketoglutaryl-[acp] methyl ester. Malonyl-[acp] methyl ester + Malonyl-[acyl-carrier protein] <=> 3-Ketoglutaryl-[acp] methyl ester + CO2 + Acyl-carrier protein (R10115, EC 2.3.1.179). Catalysed by 3-oxoacyl-[acyl-carrier-protein] synthase II: SE1039_07430.
(3) 3-Ketoglutaryl-[acp] methyl ester <=> 3-Hydroxyglutaryl-[acp] methyl ester. 3-Ketoglutaryl-[acp] methyl ester + NADPH + H+ <=> 3-Hydroxyglutaryl-[acp] methyl ester + NADP+ (R10116, EC 1.1.1.100). Catalysed by 3-oxoacyl-[acyl-carrier protein] reductase: SE1039_10470, SE1039_10560, SE1039_11000.
(4) 3-Hydroxyglutaryl-[acp] methyl ester <=> Enoylglutaryl-[acp] methyl ester. 3-Hydroxyglutaryl-[acp] methyl ester <=> Enoylglutaryl-[acp] methyl ester + H2O (R10117, EC 4.2.1.59). Catalysed by 3-hydroxyacyl-[acyl-carrier-protein] dehydratase: SE1039_17890.
(5) Enoylglutaryl-[acp] methyl ester <=> Glutaryl-[acp] methyl ester. Enoylglutaryl-[acp] methyl ester + NADPH + H+ <=> Glutaryl-[acp] methyl ester + NADP+ (R10118, EC 1.3.1.10). Catalysed by enoyl-[acyl-carrier protein] reductase I: SE1039_07660.
(6) Glutaryl-[acp] methyl ester <=> 3-Ketopimeloyl-[acp] methyl ester. Glutaryl-[acp] methyl ester + Malonyl-[acyl-carrier protein] <=> 3-Ketopimeloyl-[acp] methyl ester + CO2 + Acyl-carrier protein (R10119, EC 2.3.1.179). Catalysed by 3-oxoacyl-[acyl-carrier-protein] synthase II: SE1039_07430.
(7) 3-Ketopimeloyl-[acp] methyl ester <=> 3-Hydroxypimeloyl-[acp] methyl ester. 3-Ketopimeloyl-[acp] methyl ester + NADPH + H+ <=> 3-Hydroxypimeloyl-[acp] methyl ester + NADP+ (R10120, EC 1.1.1.100). Catalysed by 3-oxoacyl-[acyl-carrier protein] reductase: SE1039_10470, SE1039_10560, SE1039_11000.
(8) 3-Hydroxypimeloyl-[acp] methyl ester <=> Enoylpimeloyl-[acp] methyl ester. 3-Hydroxypimeloyl-[acp] methyl ester <=> Enoylpimeloyl-[acp] methyl ester + H2O (R10121, EC 4.2.1.59). Catalysed by 3-hydroxyacyl-[acyl-carrier-protein] dehydratase: SE1039_17890.
(9) Enoylpimeloyl-[acp] methyl ester <=> Pimeloyl-[acyl-carrier protein] methyl ester. Enoylpimeloyl-[acp] methyl ester + NADPH + H+ <=> Pimeloyl-[acyl-carrier protein] methyl ester + NADP+ (R10122, EC 1.3.1.10). Catalysed by enoyl-[acyl-carrier protein] reductase I: SE1039_07660.
(10) Pimeloyl-[acyl-carrier protein] methyl ester <=> Pimeloyl-[acyl-carrier protein]. Reaction R09725.

## Reaction sequence 49 (genes listed for only part of it)
(1) Sulfur-carrier protein <=> Adenylyl-[sulfur-carrier protein]. Sulfur-carrier protein + ATP <=> Adenylyl-[sulfur-carrier protein] + Diphosphate (R07459, EC 2.7.7.73). Catalysed by sulfur carrier protein ThiS adenylyltransferase: SE1039_24250.
(2) Adenylyl-[sulfur-carrier protein] <=> Thiocarboxy-[sulfur-carrier protein]. [Enzyme]-S-sulfanylcysteine + Adenylyl-[sulfur-carrier protein] + Reduced acceptor <=> AMP + Thiocarboxy-[sulfur-carrier protein] + [Enzyme]-cysteine + Acceptor (R07461, EC 2.8.1.4). Catalysed by tRNA uracil 4-sulfurtransferase: SE1039_15380.
(3) New starting compound: Glycine <=> Iminoglycine. Glycine + Oxygen <=> Iminoglycine + Hydrogen peroxide (R07463, EC 1.4.3.19). Catalysed by glycine oxidase: SE1039_24280.
(4) 1-Deoxy-D-xylulose 5-phosphate + Iminoglycine + Thiocarboxy-[sulfur-carrier protein] <=> 2-[(2R,5Z)-2-Carboxy-4-methylthiazol-5(2H)-ylidene]ethyl phosphate. 1-Deoxy-D-xylulose 5-phosphate + Iminoglycine + Thiocarboxy-[sulfur-carrier protein] <=> 2-[(2R,5Z)-2-Carboxy-4-methylthiazol-5(2H)-ylidene]ethyl phosphate + Sulfur-carrier protein + 2 H2O (R10247, EC 2.8.1.10). Catalysed by thiazole synthase: SE1039_24260.
(5) 2-[(2R,5Z)-2-Carboxy-4-methylthiazol-5(2H)-ylidene]ethyl phosphate <=> 2-(2-Carboxy-4-methylthiazol-5-yl)ethyl phosphate (R09977, EC 5.3.99.10). Catalysed by thiazole tautomerase (transcriptional regulator TenI): SE1039_24290.
(6) New starting compound: Aminoimidazole ribotide <=> 4-Amino-2-methyl-5-(phosphooxymethyl)pyrimidine. Reaction R03472.
(7) 4-Amino-2-methyl-5-(phosphooxymethyl)pyrimidine <=> 4-Amino-5-hydroxymethyl-2-methylpyrimidine diphosphate. Reaction R04509 (SE1039_17840), as in step 3 of reaction sequence 33.
(8) 4-Amino-5-hydroxymethyl-2-methylpyrimidine diphosphate + 2-(2-Carboxy-4-methylthiazol-5-yl)ethyl phosphate <=> Thiamin monophosphate. 4-Amino-5-hydroxymethyl-2-methylpyrimidine diphosphate + 2-(2-Carboxy-4-methylthiazol-5-yl)ethyl phosphate <=> Thiamin monophosphate + Diphosphate + CO2 (R10712, EC 2.5.1.3). Catalysed by thiamine-phosphate pyrophosphorylase: SE1039_17820.
(9) Thiamin monophosphate <=> Thiamin diphosphate. Reaction R00617.

## Reaction sequence 50
(1) L-Glutamine <=> Carbamoyl phosphate. 2 ATP + L-Glutamine + HCO3- + H2O <=> 2 ADP + Orthophosphate + L-Glutamate + Carbamoyl phosphate (R00575, EC 6.3.5.5). Catalysed by carbamoyl-phosphate synthase large subunit: SE1039_09500; carbamoyl-phosphate synthase small subunit: SE1039_09490.
(2) Carbamoyl phosphate <=> N-Carbamoyl-L-aspartate. Carbamoyl phosphate + L-Aspartate <=> Orthophosphate + N-Carbamoyl-L-aspartate (R01397, EC 2.1.3.2). Catalysed by aspartate carbamoyltransferase catalytic subunit: SE1039_09470.
(3) N-Carbamoyl-L-aspartate <=> (S)-Dihydroorotate. (S)-Dihydroorotate + H2O <=> N-Carbamoyl-L-aspartate (R01993, EC 3.5.2.3). Catalysed by dihydroorotase: SE1039_09480, SE1039_24470.
(4) (S)-Dihydroorotate <=> Orotate. (S)-Dihydroorotate + Fumarate <=> Orotate + Succinate (R01867, EC 1.3.98.1). Catalysed by dihydroorotate dehydrogenase (fumarate): SE1039_22680.

Name of this pathway: Metabolic pathways - Staphylococcus equorum
KEGG pathway seqo01100
